One subsystem of Path2Models BMID000000140847, a genome-scale metabolic model of Chlamydophila felis (strain Fe/C-56): 15 reactions and 19 genes.
The model assigns no subsystems; reactions are grouped by the KEGG pathway of their KEGG reaction, so a group may be only a fragment of its pathway. Arrows are two-way because the pipeline did not curate directions.

1. 1-Deoxy-D-xylulose-5-phosphate pyruvate-lyase (carboxylating), EC 2.2.1.7
   H(+) + pyruvate + D-glyceraldehyde 3-phosphate <=> CO(2) + 1-deoxy-D-xylulose 5-phosphate(2-)  (intracellular)
   Genes: CF0699 or MetaCyc_GJCG_725_MONOMER
   KEGG R05636

2. 1-Deoxy-D-xylulose-5-phosphate isomeroreductase, EC 1.1.1.267
   H(+) + NADPH + 1-deoxy-D-xylulose 5-phosphate(2-) <=> 2-C-methyl-D-erythritol 4-phosphate(2-) + NADP(+)  (intracellular)
   Genes: CF0566 or MetaCyc_GJCG_590_MONOMER
   KEGG R05688

3. CTP: 2-C-Methyl-D-erythritol 4-phosphate cytidylyltransferase, EC 2.7.7.60
   H(+) + diphosphate(3-) + 4-CDP-2-C-methyl-D-erythritol(2-) <=> H(+) + 2-C-methyl-D-erythritol 4-phosphate(2-) + CTP(3-)  (intracellular)
   Genes: CF0845 or MetaCyc_GJCG_874_MONOMER
   KEGG R05633

4. dimethyallyl diphosphate:NADP+ oxidoreductase, EC 1.17.1.2
   Dimethylallyl diphosphate + H2O + NADP(+) <=> H(+) + NADPH + 1-hydroxy-2-methyl-2-(E)-butenyl 4-diphosphate  (intracellular)
   Genes: CF0272 or MetaCyc_GJCG_283_MONOMER
   KEGG R07219

5. (E)-4-hydroxy-3-methylbut-2-en-1-yl-diphosphate:oxidized ferredoxin oxidoreductase (hydrating), EC 1.17.7.1
   H(+) + 2-C-methyl-D-erythritol 2,4-cyclic diphosphate(2-) + 2 reduced ferredoxin <=> 2 oxidized ferredoxin + H2O + 1-hydroxy-2-methyl-2-(E)-butenyl 4-diphosphate  (intracellular)
   Genes: CF0584 or MetaCyc_GJCG_609_MONOMER
   KEGG R08689

6. R08210, EC 1.17.1.2
   Dimethylallyl diphosphate + H2O + NAD(+) <=> H(+) + NADH(2-) + 1-hydroxy-2-methyl-2-(E)-butenyl 4-diphosphate  (intracellular)
   Genes: CF0272
   KEGG R08210

7. isopentenyl-diphosphate:NAD(P)+ oxidoreductase, EC 1.17.1.2
   H2O + NADP(+) + Isopentenyl diphosphate <=> H(+) + NADPH + 1-hydroxy-2-methyl-2-(E)-butenyl 4-diphosphate  (intracellular)
   Genes: CF0272 or MetaCyc_GJCG_283_MONOMER
   KEGG R05884

8. isopentenyl-diphosphate:NAD+ oxidoreductase, EC 1.17.1.2
   H2O + NAD(+) + Isopentenyl diphosphate <=> H(+) + NADH(2-) + 1-hydroxy-2-methyl-2-(E)-butenyl 4-diphosphate  (intracellular)
   Genes: CF0272
   KEGG R08209

9. ATP:4-(Cytidine 5'-diphospho)-2-C-methyl-D-erythritol 2-phosphotransferase, EC 2.7.1.148
   H(+) + 4-CDP-2-C-methyl-D-erythritol 2-phosphate + ADP <=> 4-CDP-2-C-methyl-D-erythritol(2-) + ATP  (intracellular)
   Genes: CF0199 or MetaCyc_GJCG_208_MONOMER
   KEGG R05634

10. 2-Phospho-4-(cytidine 5'-diphospho)-2-C-methyl-D-erythritol CMP-lyase (cyclizing), EC 4.6.1.12
   4-CDP-2-C-methyl-D-erythritol 2-phosphate <=> 2-C-methyl-D-erythritol 2,4-cyclic diphosphate(2-) + CMP  (intracellular)
   Genes: CF0812 or MetaCyc_GJCG_841_MONOMER
   KEGG R05637

11. Isopentenyl-diphosphate delta3-delta2-isomerase, EC 5.3.3.2
   Dimethylallyl diphosphate <=> Isopentenyl diphosphate  (intracellular)
   KEGG R01123

12. GPPSYN-RXN, EC 2.5.1.1, 2.5.1.10, 2.5.1.29
   Dimethylallyl diphosphate + Isopentenyl diphosphate <=> Geranyl diphosphate + diphosphate(3-)  (intracellular)
   Genes: CF0003 or MetaCyc_GJCG_515_MONOMER
   KEGG R01658

13. Geranyl-diphosphate:isopentenyl-diphosphate geranyltrans-transferase, EC 2.5.1.1, 2.5.1.10, 2.5.1.29
   Geranyl diphosphate + Isopentenyl diphosphate <=> diphosphate(3-) + Farnesyl diphosphate  (intracellular)
   Genes: CF0003 or MetaCyc_GJCG_515_MONOMER
   KEGG R02003

14. (2E,6E)-farnesyl-diphosphate:isopentenyl-diphosphate cistransferase (adding 8 isopentenyl units), EC 2.5.1.31
   Farnesyl diphosphate + 8 Isopentenyl diphosphate <=> 8 diphosphate(3-) + Undecaprenyl diphosphate  (intracellular)
   Genes: CF0831 or MetaCyc_GJCG_860_MONOMER
   KEGG R06447

15. trans,trans-Farnesyl-diphosphate:isopentenyl-diphosphate farnesyltranstransferase, EC 2.5.1.29
   Farnesyl diphosphate + Isopentenyl diphosphate <=> diphosphate(3-) + Geranylgeranyl diphosphate  (intracellular)
   Genes: CF0003 or MetaCyc_GJCG_4_MONOMER
   KEGG R02061

Subsystem: Terpenoid backbone biosynthesis